Fatty acid oxidation in Erysipelotrichaceae bacterium I46
Subsystem of AGORA2 Erysipelotrichaceae bacterium I46, a genome-scale metabolic model of Erysipelotrichaceae bacterium I46, version 2.01. It holds 8 reactions and 5 genes.

1. acetyl-CoA C-acyltransferase (butanoyl-CoA) (r) (ACACT2r), EC 2.3.1.16
   Acetyl-CoA + Butanoyl-CoA ⇌ 3-Oxohexanoyl-CoA + Coenzyme A  (cytosol)
   Genes: (A4V01_RS14870 or A4V01_RS14875) or (A4V01_RS14870 or A4V01_RS14875)

2. acetyl-CoA C-acyltransferase (hexanoyl-CoA) (r) (ACACT3r), EC 2.3.1.16
   Acetyl-CoA + Hexanoyl-CoA (n-C6:0CoA) ⇌ 3-Oxooctanoyl-CoA + Coenzyme A  (cytosol)
   Genes: A4V01_RS14875 or A4V01_RS14870

3. acetyl-CoA C-acyltransferase (octanoyl-CoA) (r) (ACACT4r), EC 2.3.1.16
   Acetyl-CoA + Octanoyl-CoA (n-C8:0CoA) ⇌ 3-Oxodecanoyl-CoA + Coenzyme A  (cytosol)
   Genes: A4V01_RS14875 or A4V01_RS14870

4. acetyl-CoA C-acyltransferase (decanoyl-CoA) (r) (ACACT5r), EC 2.3.1.16
   Acetyl-CoA + Decanoyl-CoA (n-C10:0CoA) ⇌ 3-Oxododecanoyl-CoA + Coenzyme A  (cytosol)
   Genes: A4V01_RS14870 or A4V01_RS14875

5. acetyl-CoA C-acyltransferase (dodecanoyl-CoA) (r) (ACACT6r), EC 2.3.1.16
   Acetyl-CoA + Dodecanoyl-CoA (n-C12:0CoA) ⇌ 3-Oxotetradecanoyl-CoA + Coenzyme A  (cytosol)
   Genes: A4V01_RS14875 or A4V01_RS14870

6. acetyl-CoA C-acyltransferase (tetradecanoyl-CoA) (r) (ACACT7r), EC 2.3.1.16
   Acetyl-CoA + Tetradecanoyl-CoA (n-C14:0CoA) ⇌ 3-oxopalmitoyl-CoA(4-) + Coenzyme A  (cytosol)
   Genes: A4V01_RS14875 or A4V01_RS14870

7. Acetyl Coenzyme A Acp Transacylase (ACOATA), EC 2.3.1.38
   acyl carrier protein + Acetyl-CoA ⇌ Acetyl-ACP + Coenzyme A  (cytosol)
   Genes: A4V01_RS17640 and A4V01_RS17615

8. Malonyl Coenzyme A-Acp Transacylase (MCOATA), EC 2.3.1.85
   acyl carrier protein + Malonyl-CoA ⇌ Coenzyme A + Malonyl-[acyl-carrier protein]  (cytosol)
   Genes: A4V01_RS17625

Genes: A4V01_RS14870, A4V01_RS14875, A4V01_RS17640, A4V01_RS17615, A4V01_RS17625